mitoMAP (StochasticBiology/MROs): GABA shunt
Organism: Mus musculus
3 reactions and 5 genes.

- H + L-Glutamate -> CO2 + 4-Aminobutanoate in the cytosol. GLUDC L-Glutamate --> 4-Aminobutanoate + CO2 (EC 4.1.1.15), encoded by Gad2 or Gad2.
- 2-Oxoglutarate + 4-Aminobutanoate <-> L-Glutamate + Succinate semialdehyde in the mitochondrion. ABTArm 4-Aminobutanoate + 2-Oxoglutarate --> Succinate semialdehyde + L-Glutamate (EC 2.6.1.19), encoded by Abat or ENSG00000183044.
- H2O + NAD + Succinate semialdehyde -> 2 H + NADH + Succinate in the mitochondrion. r0178 Succinate semialdehyde + NAD+ + H2O --> Succinate + NADH + H+ (EC 1.2.1.24), encoded by Aldh5a1 or ENSG00000112294.